One subsystem of CC (cumbof/muODE), a genome-scale metabolic model of an organism or community that the file does not name: 4 reactions and 4 genes.

1. D-erythrose 4-phosphate:NAD+ oxidoreductase, EC 1.2.1.72
   H2O + NAD + D-Erythrose4-phosphate <-> 2 H+ + NADH + 4-Phosphoerythronate  (cytosol)
   Genes: CP102277_1_1320 or CP102277_1_1959
   KEGG R01825; MetaNetX MNXR97842

2. 3-Phosphoserine:2-oxoglutarate aminotransferase, EC 2.6.1.52
   2-Oxoglutarate + phosphoserine <-> L-Glutamate + 3-Phosphonooxypyruvate  (cytosol)
   Genes: CP102277_1_1961
   KEGG R04173; MetaNetX MNXR103225

3. O-Phospho-4-hydroxy-L-threonine:2-oxoglutarate aminotransferase, EC 2.6.1.52
   2-Oxoglutarate + 4-(Phosphonooxy)-threonine <-> L-Glutamate + 2-Oxo-3-hydroxy-4-phosphobutanoate  (cytosol)
   Genes: CP102277_1_1961
   KEGG R05085; MetaNetX MNXR102169

4. 1-Deoxy-D-xylulose-5-phosphate pyruvate-lyase (carboxylating), EC 2.2.1.7
   H+ + Pyruvate + Glyceraldehyde3-phosphate -> CO2 + 1-deoxy-D-xylulose5-phosphate  (cytosol)
   Genes: CP102277_1_1199
   KEGG R05636; MetaNetX MNXR97831

Genes: CP102277_1_1320, CP102277_1_1959, CP102277_1_1961, CP102277_1_1199

Subsystem: pyridoxal 5'-phosphate biosynthesis I